One subsystem of ah1.chip10.200301_constrained (YahyaFarooqi/AntiGEM), a genome-scale metabolic model of Bacillus subtilis subsp. subtilis str. 168: 7 reactions and 9 genes.
The model file names no subsystems; reactions are grouped by the subsystem or pathway that their identifiers have in BiGG, VMH, KEGG or MetaCyc, so a group may be only a fragment of its pathway.

1. B-ketoacyl synthetase (Iso-C14:0), EC 2.3.1.41
   14 H+ + Isobutyryl-CoA + 5 Malonyl CoA + 10 NADPH → 5 CO2 + 6 CoA + Fatty acid (Iso-C14:0) + 4 H2O + 10 NADP+  (cytosol)
   Genes: (fabD and fabF and fabG and fabHA and fabI and ycsD) or (fabD and fabF and fabG and fabHB and fabL and fabZ)

2. B-ketoacyl synthetase (octadecanoate), EC 2.3.1.41
   Acetyl-CoA + 23 H+ + 8 Malonyl CoA + 16 NADPH → 8 CO2 + 9 CoA + 7 H2O + 16 NADP+ + Octadecanoate (n-C18:0)  (cytosol)
   Genes: (fabD and fabF and fabG and fabHA and fabI and ycsD) or (fabD and fabF and fabG and fabHB and fabL and fabZ)

3. B-ketoacyl synthetase (Iso-C15:0), EC 2.3.1.41
   14 H+ + Isovaleryl-CoA + 5 Malonyl CoA + 10 NADPH → 5 CO2 + 6 CoA + Fatty acid (Iso-C15:0) + 4 H2O + 10 NADP+  (cytosol)
   Genes: (fabD and fabF and fabG and fabHB and fabL and fabZ) or (fabD and fabF and fabG and fabHA and fabI and ycsD)

4. B-ketoacyl synthetase (Anteiso-C15:0), EC 2.3.1.41
   2-Methylbutanoyl-CoA + 14 H+ + 5 Malonyl CoA + 10 NADPH → 5 CO2 + 6 CoA + Fatty acid (Anteiso-C15:0) + 4 H2O + 10 NADP+  (cytosol)
   Genes: (fabD and fabF and fabG and fabHA and fabI and ycsD) or (fabD and fabF and fabG and fabHB and fabL and fabZ)

5. B-ketoacyl synthetase (Iso-C16:0), EC 2.3.1.41
   17 H+ + Isobutyryl-CoA + 6 Malonyl CoA + 12 NADPH → 6 CO2 + 7 CoA + Fatty acid (iso-C16:0) + 5 H2O + 12 NADP+  (cytosol)
   Genes: (fabD and fabF and fabG and fabHA and fabI and ycsD) or (fabD and fabF and fabG and fabHB and fabL and fabZ)

6. B-ketoacyl synthetase (Iso-C17:0), EC 2.3.1.41
   17 H+ + Isovaleryl-CoA + 6 Malonyl CoA + 12 NADPH → 6 CO2 + 7 CoA + Fatty acid (Iso-C17:0) + 5 H2O + 12 NADP+  (cytosol)
   Genes: (fabD and fabF and fabG and fabHA and fabI and ycsD) or (fabD and fabF and fabG and fabHB and fabL and fabZ)

7. B-ketoacyl synthetase (Anteiso-C17:0), EC 2.3.1.41
   2-Methylbutanoyl-CoA + 17 H+ + 6 Malonyl CoA + 12 NADPH → 6 CO2 + 7 CoA + Fatty acid (Anteiso-C17:0) + 5 H2O + 12 NADP+  (cytosol)
   Genes: (fabD and fabF and fabG and fabI and ycsD) or (fabD and fabF and fabG and fabHB and fabL and fabZ)

Subsystem: Fatty acid synthesis